One subsystem of lane121s003955_bin.1.s (franciscozorrilla/soil_auxo), a genome-scale metabolic model of an organism or community that the file does not name: 6 reactions and 3 genes.
The model file names no subsystems; reactions are grouped by the subsystem or pathway that their identifiers have in BiGG, VMH, KEGG or MetaCyc, so a group may be only a fragment of its pathway.

1. Murein polymerizing transglycosylase
   2 Undecaprenyl-diphospho-N-acetylmuramoyl-(N-acetylglucosamine)-L-ala-D-glu-meso-2,6-diaminopimeloyl-D-ala-D-ala [cytosol] -> 2 H+ [cytosol] + Two linked disacharide pentapeptide murein units (uncrosslinked, middle of chain) [periplasm] + 2 Undecaprenyl diphosphate [cytosol]
   Genes: NODE_14_length_114976_cov_131_754010_36 or NODE_7_length_205114_cov_160_359442_90 or (NODE_14_length_114976_cov_131_754010_36 and NODE_7_length_205114_cov_160_359442_90)

2. Murein crosslinking transpeptidase 1B:(A2pm->A2pm) (periplasm)
   Two linked disacharide pentapeptide murein units (uncrosslinked, middle of chain) -> D-Alanyl-D-alanine + Two disacharide linked murein units, pentapeptide corsslinked tripeptide (A2pm->A2pm) (middle of chain)  (periplasm)
   Genes: NODE_14_length_114976_cov_131_754010_36 or NODE_7_length_205114_cov_160_359442_53

3. Murein L,D-carboxypeptidase (murein5px3p) (periplasm), EC 3.4.17.13
   H2O + Two disacharide linked murein units, pentapeptide corsslinked tripeptide (A2pm->A2pm) (middle of chain) -> D-Alanyl-D-alanine + Two disacharide linked murein units, tripeptide crosslinked tripeptide (A2pm->A2pm) (middle of chain)  (periplasm)

4. Murein polymerizing transglycosylase 2 (three linked units)
   Two linked disacharide pentapeptide murein units (uncrosslinked, middle of chain) [periplasm] + Undecaprenyl-diphospho-N-acetylmuramoyl-(N-acetylglucosamine)-L-ala-D-glu-meso-2,6-diaminopimeloyl-D-ala-D-ala [cytosol] -> H+ [cytosol] + Three linked disacharide pentapeptide murein units (uncrosslinked, middle of chain) [periplasm] + Undecaprenyl diphosphate [cytosol]
   Genes: NODE_14_length_114976_cov_131_754010_36 or NODE_7_length_205114_cov_160_359442_90 or (NODE_14_length_114976_cov_131_754010_36 and NODE_7_length_205114_cov_160_359442_90)

5. Murein crosslinking transpeptidase 1A:(A2pm->D-ala) (periplasm)
   Three linked disacharide pentapeptide murein units (uncrosslinked, middle of chain) -> 2 D-Alanine + Three disacharide linked murein units (pentapeptide crosslinked tetrapeptide (A2pm->D-ala) tetrapeptide corsslinked tetrapeptide (A2pm->D-ala)) (middle of chain)  (periplasm)
   Genes: NODE_14_length_114976_cov_131_754010_36 or NODE_7_length_205114_cov_160_359442_53

6. Murein D,D-carboxypeptidase (murein5px4px4p) (periplasm), EC 3.4.16.4
   H2O + Three disacharide linked murein units (pentapeptide crosslinked tetrapeptide (A2pm->D-ala) tetrapeptide corsslinked tetrapeptide (A2pm->D-ala)) (middle of chain) -> D-Alanine + Three disacharide linked murein units (tetrapeptide crosslinked tetrapeptide (A2pm->D-ala) & tetrapeptide corsslinked tetrapeptide (A2pm->D-ala)) (middle of chain)  (periplasm)

Subsystem: Murein Biosynthesis